Squalene and cholesterol synthesis in Streptococcus intermedius BA1
Subsystem of AGORA2 Streptococcus intermedius BA1, a genome-scale metabolic model of Streptococcus intermedius BA1, version 2.01. It holds 7 reactions and 14 genes.

reaction | equation | compartment | EC | gene rule | PMID
(2E,6E)-farnesyl-diphosphate diphosphate-lyase(alpha-farnesene-forming) | Farnesyl diphosphate <-> alpha-Farnesene + Diphosphate | cytosol | - | D593_RS03380 or aroC [WP_004233939.1] | -
Hydroxymethylglutaryl CoA reductase (ir) | 2 H+ + Hydroxymethylglutaryl-CoA + 2 NADH -> CoA + (R)-mevalonate + 2 NAD+ | cytosol | 1.1.1.88 | D593_RS01130 | -
Mevalonate Kinase (ATP) Cytosol | ATP + (R)-mevalonate -> (R)-5-phosphonatomevalonate(3-) + ADP + H+ | cytosol | - | (WP_037582617.1 or D593_RS01110) or (D593_RS07345 or WP_003074417.1) | -
Phosphomevalonate Kinase, Cytosol | (R)-5-phosphonatomevalonate(3-) + ATP -> (R)-5-Diphosphomevalonate + ADP | cytosol | - | D593_RS01120 or WP_009567897.1 | -
Diphosphomevalonate Decarboxylase, Cytosol | (R)-5-Diphosphomevalonate + ATP -> ADP + CO2 + Isopentenyl diphosphate + phosphate | cytosol | - | D593_RS01115 or WP_009567896.1 | -
Isopentenyl-Diphosphate D-Isomerase | Isopentenyl diphosphate <-> Dimethylallyl diphosphate | cytosol | 5.3.3.2 | D593_RS01125 | -
Hydroxymethylglutaryl CoA synthase | CoA + H+ + Hydroxymethylglutaryl-CoA <-> Acetoacetyl-CoA + Acetyl-CoA + H2O | cytosol | 2.3.3.10 | D593_RS01135 or WP_009567900.1 | -